m9-EX_glc_e:7.44Context_Model (extrevaro/e-merlin): Citric Acid Cycle
Organism: Pseudomonas putida KT2440
9 reactions and 17 genes.
The model file names no subsystems; reactions are grouped by the subsystem or pathway that their identifiers have in BiGG, VMH, KEGG or MetaCyc, so a group may be only a fragment of its pathway.

reaction | equation | compartment | EC | gene rule | PMID
FUM: Fumarase | Fumarate + H2O ⇌ L-Malate | cytosol | 4.2.1.2 | PP_0897 or PP_0944 or PP_1755 | -
MDH: Malate dehydrogenase | L-Malate + NAD+ ⇌ H+ + Oxaloacetate + NADH | cytosol | 1.1.1.299, 1.1.1.37 | PP_0654 | -
CS: Citrate synthase | Acetyl-CoA + H2O + Oxaloacetate → Citrate + CoA + H+ | cytosol | 2.3.3.1, 2.3.3.16, 2.3.3.3 | PP_4194 | -
ACONTa: Aconitase (half-reaction A, Citrate hydro-lyase) | Citrate ⇌ Cis-Aconitate + H2O | cytosol | 4.2.1.3 | PP_2112 or PP_2339 | -
ACONTb: Aconitase (half-reaction B, Isocitrate hydro-lyase) | Cis-Aconitate + H2O ⇌ Isocitrate | cytosol | 4.2.1.3 | PP_2112 or PP_2339 | -
ICDHyr: Isocitrate dehydrogenase (NADP) | Isocitrate + NADP+ ⇌ 2-Oxoglutarate + CO2 + NADPH | cytosol | 1.1.1.42 | PP_4011 or PP_4012 | -
AKGDH: 2-Oxogluterate dehydrogenase | 2-Oxoglutarate + CoA + NAD+ → CO2 + NADH + Succinyl-CoA | cytosol | 1.2.1.52, 1.2.4.2, 1.8.1.4 | PP_4187 and PP_4188 and PP_4189 | -
SUCOAS: Succinyl-CoA synthetase (ADP-forming) | ATP C10H12N5O13P3 + CoA + Succinate ⇌ ADP C10H12N5O10P2 + Phosphate + Succinyl-CoA | cytosol | 6.2.1.5 | PP_4185 and PP_4186 | -
MDH2: Malate dehydrogenase (ubiquinone 8 as acceptor) | L-Malate + Ubiquinone-8 → Oxaloacetate + Ubiquinol-8 | cytosol | - | PP_0751 or PP_1251 or PP_2925 | -